One subsystem of AGORA2 Pseudomonas fragi A22, a genome-scale metabolic model of Pseudomonas fragi A22, version 2.01: 4 reactions and 2 genes.
Reactions are grouped by the subsystem they have in other AGORA2 strains.

1. Dihydrouracil Dehydrogenase (NADP) (5,6-dihydro-fluorouracil)
   5,6-Dihydro-5-fluorouracil + NADP+ <=> 5-Fluorouracil + H+ + NADPH  (cytoplasm)
   Genes: 1134475.3.4460_36.peg

2. Cytosine Deaminase (5-Fluorocytosine)
   5-Fluorocytosine + H2O + H+ => 5-Fluorouracil + Ammonium  (cytoplasm)
   Genes: 1134475.3.1026.peg

3. H+/K+ Gastric/Non-Gastric P-ATPase And ABC ATPase, periplasmatic, EC 3.6.3.10, 3.6.3.12
   ATP [cytoplasm] + H2O [cytoplasm] + potassium [periplasm] => ADP [cytoplasm] + H+ [periplasm] + potassium [cytoplasm] + phosphate [cytoplasm]

4. NAD(P) transhydrogenase, periplasmatic, EC 1.6.1.1
   2 H+ [periplasm] + NADH [cytoplasm] + NADP+ [cytoplasm] => 2 H+ [cytoplasm] + NAD+ [cytoplasm] + NADPH [cytoplasm]

Genes: 1134475.3.4460_36.peg, 1134475.3.1026.peg

Subsystem: Drug metabolism